One subsystem of AGORA2 Bacteroides eggerthii 1 2 48FAA, a genome-scale metabolic model of Bacteroides eggerthii 1 2 48FAA, version 2.01: 3 reactions and 6 genes.

1. acetoin dehydrogenase complex, EC 2.3.1.190
   (R)-Acetoin + CoA + NAD+ ⇌ Acetaldehyde + Acetyl-CoA + H+ + NADH  (cytosol)
   Genes: 665953.3.peg.1216 and 665953.3.peg.1218 and 665953.3.peg.1219 and 665953.3.peg.1220

2. Butyrate kinase, reversible, EC 2.7.2.7
   ATP + Butyrate ⇌ ADP + Butanoyl phosphate  (cytosol)
   Genes: 665953.3.peg.2806

3. Phosphate butyryltransferase (EC 2.3.1.19)
   Butanoyl-CoA + phosphate ⇌ Butanoyl phosphate + CoA  (cytosol)
   Genes: 665953.3.peg.2807

Subsystem: Butanoate metabolism